Pinene, camphor and geraniol degradation - Achromobacter sp. E1
KEGG pathway achm00907
Organism: Achromobacter sp. E1 (Prokaryotes > Bacteria > Betaproteobacteria > Achromobacter)
The steps and any description are KEGG's general ones. This genome's genes are matched to them by orthology.
Only part of this genome's gene assignments is listed here.
Class: Metabolism > Metabolism of terpenoids and polyketides

Reactions
  7-Methyl-3-oxo-6-octenoyl-CoA => 5-Methylhex-4-enoyl-CoA. 7-Methyl-3-oxo-6-octenoyl-CoA + CoA <=> 5-Methylhex-4-enoyl-CoA + Acetyl-CoA (R08091, EC 2.3.1.16). Catalysed by acetyl-CoA acyltransferase: V6V88_15210.
  (2E)-5-Methylhexa-2,4-dienoyl-CoA => 3-Hydroxy-5-methylhex-4-enoyl-CoA. (2E)-5-Methylhexa-2,4-dienoyl-CoA + H2O <=> 3-Hydroxy-5-methylhex-4-enoyl-CoA (R08093, EC 4.2.1.17). Catalysed by 3-hydroxyacyl-CoA dehydrogenase / enoyl-CoA hydratase / 3-hydroxybutyryl-CoA epimerase: V6V88_18365.
  3-Hydroxy-5-methylhex-4-enoyl-CoA => 5-Methyl-3-oxo-4-hexenoyl-CoA. 3-Hydroxy-5-methylhex-4-enoyl-CoA + NAD+ <=> 5-Methyl-3-oxo-4-hexenoyl-CoA + NADH + H+ (R08094, EC 1.1.1.35). Catalysed by 3-hydroxyacyl-CoA dehydrogenase / enoyl-CoA hydratase / 3-hydroxybutyryl-CoA epimerase: V6V88_18365.
  5-Methyl-3-oxo-4-hexenoyl-CoA => 3-Methylcrotonyl-CoA. 5-Methyl-3-oxo-4-hexenoyl-CoA + CoA <=> 3-Methylcrotonyl-CoA + Acetyl-CoA (R08095, EC 2.3.1.16). Catalysed by acetyl-CoA acyltransferase: V6V88_15210.
  cis-2-Methyl-5-isopropylhexa-2,5-dienoyl-CoA => 3-Hydroxy-2,6-dimethyl-5-methylene-heptanoyl-CoA. cis-2-Methyl-5-isopropylhexa-2,5-dienoyl-CoA + H2O <=> 3-Hydroxy-2,6-dimethyl-5-methylene-heptanoyl-CoA (R06411, EC 4.2.1.17). Catalysed by 3-hydroxyacyl-CoA dehydrogenase / enoyl-CoA hydratase / 3-hydroxybutyryl-CoA epimerase: V6V88_18365.
  trans-2-Methyl-5-isopropylhexa-2,5-dienoyl-CoA => 3-Hydroxy-2,6-dimethyl-5-methylene-heptanoyl-CoA. trans-2-Methyl-5-isopropylhexa-2,5-dienoyl-CoA + H2O <=> 3-Hydroxy-2,6-dimethyl-5-methylene-heptanoyl-CoA (R06412, EC 4.2.1.17). Catalysed by 3-hydroxyacyl-CoA dehydrogenase / enoyl-CoA hydratase / 3-hydroxybutyryl-CoA epimerase: V6V88_18365.
